# Cardiolipin Biosynthesis CL(11:0/14:0/i-19:0/i-24:0) (PW185974)

Organism: Homo sapiens
Category: Metabolic

## Description
Cardiolipin (CL) is an important component of the inner mitochondrial membrane where it constitutes about 20% of the total lipid composition. It is essential for the optimal function of numerous enzymes that are involved in mitochondrial energy metabolism (Wikipedia). Cardiolipin biosynthesis occurs mainly in the mitochondria, but there also exists an alternative synthesis route for CDP-diacylglycerol that takes place in the endoplasmic reticulum. This second route may supplement this pathway. All membrane-localized enzymes are coloured dark green in the image. First, dihydroxyacetone phosphate (or glycerone phosphate) from glycolysis is used by the cytosolic enzyme glycerol-3-phosphate dehydrogenase [NAD(+)] to synthesize sn-glycerol 3-phosphate. Second, the mitochondrial outer membrane enzyme glycerol-3-phosphate acyltransferase esterifies an acyl-group to the sn-1 position of sn-glycerol 3-phosphate to form 1-acyl-sn-glycerol 3-phosphate (lysophosphatidic acid or LPA). Third, the enzyme 1-acyl-sn-glycerol-3-phosphate acyltransferase converts LPA into phosphatidic acid (PA or 1,2-diacyl-sn-glycerol 3-phosphate) by esterifying an acyl-group to the sn-2 position of the glycerol backbone. PA is then transferred to the inner mitochondrial membrane to continue cardiolipin synthesis. Fourth, magnesium-dependent phosphatidate cytidylyltransferase catalyzes the conversion of PA into CDP-diacylglycerol. Fifth, CDP-diacylglycerol--glycerol-3-phosphate 3-phosphatidyltransferase synthesizes phosphatidylglycerophosphate (PGP). Sixth, phosphatidylglycerophosphatase and protein-tyrosine phosphatase dephosphorylates PGP to form phosphatidylglycerol (PG). Last, cardiolipin synthase catalyzes the synthesis of cardiolipin by transferring a phosphatidyl group from a second CDP-diacylglycerol to PG. It requires a divalent metal cation cofactor.

## Proteins
Glycerol-3-phosphate dehydrogenase [NAD(+)], cytoplasmic (GPD1, P21695); 1-Acyl-sn-glycerol-3-phosphate acyltransferase epsilon (AGPAT5, Q9NUQ2); Phosphatidate cytidylyltransferase 2 (CDS2, O95674); CDP-diacylglycerol--glycerol-3-phosphate 3-phosphatidyltransferase, mitochondrial (PGS1, Q32NB8); Phosphatidylglycerophosphatase and protein-tyrosine phosphatase 1 (PTPMT1, Q8WUK0); Cardiolipin synthase (CRLS1, Q9UJA2); Glycerol-3-phosphate acyltransferase

## Genes in the diagram
GPAM

## Metabolites
CDP-DG(i-19:0/i-24:0); Coenzyme A; Cytidine monophosphate; Cytidine triphosphate; Dihydroxyacetone phosphate; Glycerol 3-phosphate; Hydrogen Ion; NAD; NADH; PG(16:0/16:0); Phosphate; Pyrophosphate; Tetradecanoyl-CoA ; Undecanoyl-CoA; Water

## Reactions among these elements
1. Dihydroxyacetone phosphate + NADH => Glycerol 3-phosphate + NAD; catalysed by Glycerol-3-phosphate dehydrogenase [NAD(+)], cytoplasmic (GPD1)

## References
PMID 16678169, PMID 21173190, PMID 22409430, PMID 18238778, PMID 16460752